Porphyrin and chlorophyll metabolism in an organism or community that the file does not name
Subsystem of Cetobacterium_A_sp__NWS_MAG_00009__testmultiplegenomes_RAST_fbamodel_SEED_model (TheMEMOLab/SalmonMicrobialGenomeAtlas_SMGA), a genome-scale metabolic model of an organism or community that the file does not name. It holds 19 reactions and 13 genes.
The model file names no subsystems; reactions are grouped by the subsystem or pathway that their identifiers have in BiGG, VMH, KEGG or MetaCyc, so a group may be only a fragment of its pathway.

reaction | equation | compartment | EC | gene rule | PMID
rxn01629_c0: (S)-4-Amino-5-oxopentanoate 4,5-aminomutase | 5-Aminolevulinate ⇌ L-Glutamate1-semialdehyde | cytosol_0 | 5.4.3.8 | Cetobacterium_A_sp._NWS_MAG_00009__testmultiplegenomes.RAST.CDS.92 | -
rxn02897_c0: Nicotinate nucleotide dimethylbenzimidazole phospho D ribosyltransferase | Nicotinate ribonucleotide + Dimethylbenzimidazole ⇌ H+ + Niacin + alpha-Ribazole 5'-phosphate | cytosol_0 | 2.4.2.21 | Cetobacterium_A_sp._NWS_MAG_00009__testmultiplegenomes.RAST.CDS.980 | -
rxn03150_c0: alpha-ribazole 5-phosphate phosphatase | H2O + alpha-Ribazole 5'-phosphate → Phosphate + alpha-Ribazole | cytosol_0 | 3.1.3.73 | Cetobacterium_A_sp._NWS_MAG_00009__testmultiplegenomes.RAST.CDS.979 | -
rxn03538_c0: Adenosylcobalamin 5'-phosphate synthase | alpha-Ribazole + Adenosylcobinamide-GDP ⇌ H+ + GMP + Calomide | cytosol_0 | 2.7.8.26 | Cetobacterium_A_sp._NWS_MAG_00009__testmultiplegenomes.RAST.CDS.978 | -
rxn04047_c0: precorrin-3B C17-methyltransferase | S-Adenosyl-L-methionine + Cobalt-precorrin 3 ⇌ S-Adenosyl-homocysteine + Cobalt-precorrin 4 | cytosol_0 | 2.1.1.131 | Cetobacterium_A_sp._NWS_MAG_00009__testmultiplegenomes.RAST.CDS.216 | -
rxn04048_c0: cobalt-precorrin-4 methyltransferase | S-Adenosyl-L-methionine + Cobalt-precorrin 4 ⇌ S-Adenosyl-homocysteine + H+ + Cobalt-precorrin 5 | cytosol_0 | 2.1.1.133 | Cetobacterium_A_sp._NWS_MAG_00009__testmultiplegenomes.RAST.CDS.520 | -
rxn39860_c0: S-adenosyl-L-methionine:cobalt-precorrin-7 C5-methyltransferase | S-Adenosyl-L-methionine + Cobalt-precorrin 7 ⇌ S-Adenosyl-homocysteine + H+ + Cobalt-precorrin 8 | cytosol_0 | 2.1.1.289 | Cetobacterium_A_sp._NWS_MAG_00009__testmultiplegenomes.RAST.CDS.531 | -
rxn07586_c0: cobalt precorrin 5A acylhydrolase | H2O + Cobalt-precorrin 5 ⇌ Acetaldehyde + Cobalt-precorrin 5B | cytosol_0 | 3.7.1.12 | Cetobacterium_A_sp._NWS_MAG_00009__testmultiplegenomes.RAST.CDS.521 | -
rxn04050_c0: precorrin-6A reductase | NADPH + H+ + Cobalt-precorrin 6 ⇌ NADP + Cobalt-precorrin 6B | cytosol_0 | 1.3.1.54 | Cetobacterium_A_sp._NWS_MAG_00009__testmultiplegenomes.RAST.CDS.217 | -
rxn05029_c0: ATP:cobinamide Cobeta-adenosyltransferase | H+ + ATP + Cobinamide → Triphosphate + Adenosyl cobinamide | cytosol_0 | 2.5.1.17 | unknown gene | -
rxn03536_c0: Adenosyl cobinamide kinase | ATP + Adenosyl cobinamide → ADP + H+ + Adenosyl cobinamide phosphate | cytosol_0 | 2.7.1.156 | Cetobacterium_A_sp._NWS_MAG_00009__testmultiplegenomes.RAST.CDS.977 | -
rxn03537_c0: Adenosyl cobinamide phosphate guanyltransferase | GTP + Adenosyl cobinamide phosphate → PPi + H+ + Adenosylcobinamide-GDP | cytosol_0 | 2.7.7.62 | Cetobacterium_A_sp._NWS_MAG_00009__testmultiplegenomes.RAST.CDS.977 | -
rxn04413_c0: rxn04413 | GTP + Adenosyl cobinamide → GDP + H+ + Adenosyl cobinamide phosphate | cytosol_0 | 2.7.1.156 | Cetobacterium_A_sp._NWS_MAG_00009__testmultiplegenomes.RAST.CDS.977 | -
rxn00029_c0: 5 aminolevulinate hydro lyase adding 5 aminolevulinate and cyclizing porphobilinogen forming | 2 5-Aminolevulinate → 2 H2O + Porphobilinogen + H+ | cytosol_0 | 4.2.1.24 | unknown gene | -
rxn00060_c0: porphobilinogen 4 2 carboxyethyl 3 carboxymethylpyrrol 2 ylmethyltransferase hydrolysing | H2O + 4 Porphobilinogen → Hydroxymethylbilane + 4 NH3 | cytosol_0 | 2.5.1.61, 4.3.1.8 | unknown gene | -
rxn02264_c0: Hydroxymethylbilane hydro-lyase(cyclizing) | Hydroxymethylbilane ⇌ H2O + UroporphyrinogenIII | cytosol_0 | 4.2.1.75 | Cetobacterium_A_sp._NWS_MAG_00009__testmultiplegenomes.RAST.CDS.459 | -
rxn02774_c0: S-Adenosyl-L-methionine:uroporphyrin-III C-methyltransferase | Precorrin 2 + NAD → NADH + Sirohydrochlorin + 2 H+ | cytosol_0 | 1.3.1.76 | unknown gene | -
rxn04045_c0: sirohydrochlorin cobalt-lyase | Co2+ + Sirohydrochlorin ⇌ 2 H+ + Cobalt-precorrin 2 | cytosol_0 | 4.99.1.3 | Cetobacterium_A_sp._NWS_MAG_00009__testmultiplegenomes.RAST.CDS.931 or Cetobacterium_A_sp._NWS_MAG_00009__testmultiplegenomes.RAST.CDS.930 | -
rxn02056_c0: S-Adenosyl-L-methionine:uroporphyrin-III C-methyltransferase | Fe2+ + Sirohydrochlorin → Siroheme + 2 H+ | cytosol_0 | 4.99.1.4 | unknown gene | -